ABC transporters - Peptoniphilus sp. GNH
KEGG pathway amei02010
Organism: Peptoniphilus sp. GNH (Prokaryotes > Bacteria > other Bacillota > Peptoniphilus)
Genes are placed on KEGG's reference pathway by orthology. The organism may not use every step.
Class: Environmental Information Processing > Membrane transport

[Interactions and regulation (reference wiring, genes placed by orthology)]
* Orthophosphate is linked to the complex of pstB + pstA + pstC + LV469_07940 [pstS] (relation type not given).
* Spermidine/Putrescine is linked to the complex of LV469_01980 [potA] + LV469_01975 [potB] + LV469_01970 [potC] + LV469_01965 [potD] (relation type not given).
* L-Arginine/L-Lysine/L-Histidine is linked to the complex of LV469_02780 [artP] + LV469_02770 [artR] (relation type not given).
* L-Lysine is linked to the complex of LV469_06945 [lysY] + LV469_06950 [lysX2] + LV469_06955 [lysX1] (relation type not given).
* L-Valine/L-Leucine/L-Isoleucine is linked to the complex of LV469_02630 [livF] + LV469_02635 [livG] + LV469_02640 [livM] + LV469_02645 [livH] + LV469_02650 [livK] (relation type not given).
* Bacitracin is linked to the complex of LV469_08385 [braD] + LV469_08380 [braE] (relation type not given).
* D-Methionine is linked to the complex of LV469_06510 [metN]/LV469_07625 [metN] + LV469_06505 [metI]/LV469_07620 [metI] + LV469_06500 [metQ]/LV469_07615 [metQ] (relation type not given).
* Oligopeptide is linked to the complex of LV469_05600 [oppF]/LV469_07380 [oppF] + LV469_05605 [oppD] + LV469_05610 [oppC] + LV469_05615 [oppB] + LV469_05595 [oppA] (relation type not given).
* Adenosine/Inosine/Uridine is linked to the complex of LV469_02670 [bmpA] + LV469_02655 [nupC] + LV469_02665 [nupA] + LV469_02660 [nupB] (relation type not given).
* Zinc cation is linked to the complex of LV469_04260 [znuC] + LV469_04265 [znuB] + LV469_04250 [znuA]/LV469_04255 [znuA] (relation type not given).
* Biotin is linked to LV469_08845 [bioY] (relation type not given).
* Biotin is linked to the complex of LV469_04830 [ecfT] group (LV469_04830 [ecfT], LV469_04880 [ecfT], LV469_04955 [ecfT], LV469_05140 [ecfT], LV469_05890 [ecfT], LV469_08760 [ecfT]) + LV469_08750 [ecfA1] + LV469_08845 [bioY] + LV469_08755 [ecfA2] (relation type not given).

[Genes]
* LV469_01965: spermidine/putrescine ABC transporter substrate-binding protein [K11069]
* LV469_01970: ABC transporter permease [K11070]
* LV469_01975: ABC transporter permease [K11071]
* LV469_01980: ABC transporter ATP-binding protein [K11072; EC 7.6.2.11]
* LV469_02670: BMP family ABC transporter substrate-binding protein [K07335]
* LV469_02660: ABC transporter permease [K23535]
* LV469_02655: ABC transporter permease [K23536]
* LV469_02665: ABC transporter ATP-binding protein [K23537]
* LV469_07940: extracellular solute-binding protein [K02040]
* pstC (LV469_07935): phosphate ABC transporter permease subunit PstC [K02037]
* pstA (LV469_07930): phosphate ABC transporter permease PstA [K02038]
* pstB (LV469_07925): phosphate ABC transporter ATP-binding protein PstB [K02036; EC 7.3.2.1]
* LV469_02780: transporter substrate-binding domain-containing protein [K23059]
* LV469_02770: amino acid ABC transporter ATP-binding protein [K23060; EC 7.4.2.1]
* LV469_06955: transporter substrate-binding domain-containing protein [K17073]
* LV469_06950: amino acid ABC transporter permease [K17074]
* LV469_06945: amino acid ABC transporter ATP-binding protein [K17076]
* LV469_02650: ABC transporter substrate-binding protein [K01999]
* LV469_02645: branched-chain amino acid ABC transporter permease [K01997]
* LV469_02640: branched-chain amino acid ABC transporter permease [K01998]
* LV469_02635: ABC transporter ATP-binding protein [K01995]
* LV469_02630: ABC transporter ATP-binding protein [K01996]
* LV469_06500: MetQ/NlpA family ABC transporter substrate-binding protein [K02073]
* LV469_07615: MetQ/NlpA family ABC transporter substrate-binding protein [K02073]
* LV469_06505: ABC transporter permease [K02072]
* LV469_07620: ABC transporter permease [K02072]
* LV469_06510: ATP-binding cassette domain-containing protein [K02071]
* LV469_07625: methionine ABC transporter ATP-binding protein [K02071]
* LV469_05595: peptide ABC transporter substrate-binding protein [K15580]
* LV469_05615: ABC transporter permease [K15581]
* LV469_05610: ABC transporter permease [K15582]
* LV469_05605: ABC transporter ATP-binding protein [K15583]
* LV469_05600: ABC transporter ATP-binding protein [K10823]
* LV469_07380: ATP-binding cassette domain-containing protein [K10823]
* LV469_04250: zinc ABC transporter substrate-binding protein [K09815]
* LV469_04255: zinc ABC transporter substrate-binding protein [K09815]
* LV469_04265: metal ABC transporter permease [K09816]
* LV469_04260: ATP-binding cassette domain-containing protein [K09817; EC 7.2.2.20]
* LV469_08845: biotin transporter BioY [K03523]
* LV469_04830: energy-coupling factor transporter transmembrane protein EcfT [K16785]
* LV469_04880: energy-coupling factor transporter transmembrane protein EcfT [K16785]
* LV469_04955: energy-coupling factor transporter transmembrane protein EcfT [K16785]
* LV469_05140: energy-coupling factor transporter transmembrane protein EcfT [K16785]
* LV469_05890: energy-coupling factor transporter transmembrane protein EcfT [K16785]
* LV469_08760: energy-coupling factor transporter transmembrane protein EcfT [K16785]
* LV469_08750: energy-coupling factor transporter ATPase [K16786; EC 7.-.-.-]
* LV469_08755: energy-coupling factor transporter ATPase [K16787; EC 7.-.-.-]
* LV469_05705: ABC transporter permease [K20461]
* LV469_05695: ATP-binding cassette domain-containing protein [K20459]
* LV469_00825: lantibiotic immunity ABC transporter MutE/EpiE family permease subunit [K20491]
* LV469_00960: ABC transporter permease [K20491]
* LV469_00820: lantibiotic immunity ABC transporter MutG family permease subunit [K20492]
* LV469_00830: lantibiotic protection ABC transporter ATP-binding protein [K20490]
* LV469_08380: ABC transporter permease [K19084]
* LV469_08385: ABC transporter ATP-binding protein [K19083]
* ftsX (LV469_08605): permease-like cell division protein FtsX [K09811]
* LV469_08600: ATP-binding cassette domain-containing protein [K09812]
* LV469_00280: ABC transporter ATP-binding protein/permease [K14698; EC 7.-.-.-]
* LV469_00405: ABC transporter ATP-binding protein/permease [K14698; EC 7.-.-.-]
* LV469_04815: ABC transporter ATP-binding protein/permease [K14698; EC 7.-.-.-]
* LV469_04855: ABC transporter ATP-binding protein/permease [K14698; EC 7.-.-.-]
* LV469_04895: ABC transporter ATP-binding protein/permease [K14698; EC 7.-.-.-]
* LV469_04970: ABC transporter ATP-binding protein/permease [K14698; EC 7.-.-.-]
* LV469_05010: ABC transporter ATP-binding protein/permease [K14698; EC 7.-.-.-]
* LV469_05130: ABC transporter ATP-binding protein/permease [K14698; EC 7.-.-.-]
* LV469_05905: ABC transporter ATP-binding protein/permease [K14698; EC 7.-.-.-]
* LV469_00285: ABC transporter ATP-binding protein/permease [K14699; EC 7.-.-.-]
* LV469_00410: ABC transporter ATP-binding protein/permease [K14699; EC 7.-.-.-]
* LV469_04810: ABC transporter ATP-binding protein/permease [K14699; EC 7.-.-.-]
* LV469_04850: ABC transporter ATP-binding protein/permease [K14699; EC 7.-.-.-]
* LV469_04890: ABC transporter ATP-binding protein/permease [K14699; EC 7.-.-.-]
* LV469_04965: ABC transporter ATP-binding protein/permease [K14699; EC 7.-.-.-]
* LV469_05005: ABC transporter ATP-binding protein/permease [K14699; EC 7.-.-.-]
* LV469_05125: ABC transporter ATP-binding protein/permease [K14699; EC 7.-.-.-]
* LV469_05900: ABC transporter ATP-binding protein/permease [K14699; EC 7.-.-.-]
* LV469_08475: ABC transporter ATP-binding protein/permease [K18887]
* LV469_08480: ABC transporter ATP-binding protein/permease [K18888]
* LV469_00385: ATP-binding cassette domain-containing protein [K18231]
